SRR9205810.asm1 (Gibbons-Lab/2021_microbiome_course_data): Cofactor and Prosthetic Group Biosynthesis
Organism: an organism or community that the file does not name
91 reactions and 79 genes.
The model file names no subsystems; reactions are grouped by the subsystem or pathway that their identifiers have in BiGG, VMH, KEGG or MetaCyc, so a group may be only a fragment of its pathway.

1. 4-aminobenzoate synthase, EC 4.1.3.38
   4-amino-4-deoxychorismate → 4-Aminobenzoate + H+ + Pyruvate  (cytosol)
   Genes: k141_41_282 or k141_42_104

2. Dihydropteroate synthase, EC 2.5.1.15
   4-Aminobenzoate + 6-hydroxymethyl-dihydropterin pyrophosphate → Dihydropteroate + Diphosphate  (cytosol)
   Genes: k141_67_65

3. Dihydrofolate synthase, EC 6.3.2.12, 6.3.2.17
   ATP + Dihydropteroate + L-Glutamate → ADP + 7,8-Dihydrofolate + H+ + Phosphate  (cytosol)
   Genes: k141_33_47

4. Dihydrofolate reductase, EC 1.5.1.3
   7,8-Dihydrofolate + H+ + NADPH ⇌ NADP+ + 5,6,7,8-Tetrahydrofolate  (cytosol)
   Genes: k141_2_100 or k141_2_101 or k141_47_57 or k141_67_65

5. 1-deoxy-D-xylulose 5-phosphate synthase, EC 2.2.1.7
   Glyceraldehyde 3-phosphate + H+ + Pyruvate → CO2 + 1-deoxy-D-xylulose 5-phosphate  (cytosol)
   Genes: k141_51_79

6. 1-deoxy-D-xylulose reductoisomerase, EC 1.1.1.267
   1-deoxy-D-xylulose 5-phosphate + H+ + NADPH → 2-C-methyl-D-erythritol 4-phosphate + NADP+  (cytosol)
   Genes: k141_67_79

7. 2-C-methyl-D-erythritol 4-phosphate cytidylyltransferase, EC 2.7.7.60
   2-C-methyl-D-erythritol 4-phosphate + CTP + H+ → 4-(cytidine 5'-diphospho)-2-C-methyl-D-erythritol + Diphosphate  (cytosol)
   Genes: k141_56_125

8. 4-(cytidine 5'-diphospho)-2-C-methyl-D-erythritol kinase, EC 2.7.1.148
   4-(cytidine 5'-diphospho)-2-C-methyl-D-erythritol + ATP → 2-phospho-4-(cytidine 5'-diphospho)-2-C-methyl-D-erythritol + ADP + H+  (cytosol)
   Genes: k141_56_108

9. 2-C-methyl-D-erythritol 2,4-cyclodiphosphate synthase, EC 4.6.1.12
   2-phospho-4-(cytidine 5'-diphospho)-2-C-methyl-D-erythritol → 2-C-methyl-D-erythritol 2,4-cyclodiphosphate + CMP  (cytosol)
   Genes: k141_41_233

10. 2C-methyl-D-erythritol 2,4 cyclodiphosphate dehydratase
   2-C-methyl-D-erythritol 2,4-cyclodiphosphate + NADH → 1-hydroxy-2-methyl-2-(E)-butenyl 4-diphosphate + H2O + NAD+  (cytosol)
   Genes: k141_51_46

11. 1-hydroxy-2-methyl-2-(E)-butenyl 4-diphosphate reductase (dmpp), EC 1.17.1.2
   1-hydroxy-2-methyl-2-(E)-butenyl 4-diphosphate + H+ + NADH → Dimethylallyl diphosphate + H2O + NAD+  (cytosol)
   Genes: k141_33_42 or k141_46_3

12. Dimethylallyltranstransferase, EC 2.5.1.1
   Dimethylallyl diphosphate + Isopentenyl diphosphate → Geranyl diphosphate + Diphosphate  (cytosol)
   Genes: k141_51_37 or k141_61_108

13. Geranyltranstransferase, EC 2.5.1.10
   Geranyl diphosphate + Isopentenyl diphosphate → Farnesyl diphosphate + Diphosphate  (cytosol)
   Genes: k141_49_16 or k141_51_37 or k141_61_108

14. Octaprenyl pyrophosphate synthase, EC 2.5.1.90
   Farnesyl diphosphate + 5 Isopentenyl diphosphate → All-trans-Octaprenyl diphosphate + 5 Diphosphate  (cytosol)
   Genes: k141_61_108

15. 1,4-dihydroxy-2-naphthoate octaprenyltransferase, EC 2.5.1.74
   1,4-Dihydroxy-2-naphthoate + H+ + All-trans-Octaprenyl diphosphate → 2-Demethylmenaquinol 8 + CO2 + Diphosphate  (cytosol)
   Genes: k141_41_71 and k141_61_118

16. S-adenosylmethione:2-demthylmenaquinole methyltransferase (menaquinone 8), EC 2.1.1.163
   2-Demethylmenaquinol 8 + S-Adenosyl-L-methionine → S-Adenosyl-L-homocysteine + H+ + Menaquinol 8  (cytosol)
   Genes: k141_61_215

17. Hydroxybenzoate octaprenyltransferase, EC 2.5.1.39
   4-Hydroxybenzoate + All-trans-Octaprenyl diphosphate → 3-Octaprenyl-4-hydroxybenzoate + Diphosphate  (cytosol)
   Genes: k141_41_71

18. Octaprenyl-hydroxybenzoate decarboxylase, EC 4.1.1.98
   3-Octaprenyl-4-hydroxybenzoate + H+ → 2-Octaprenylphenol + CO2  (cytosol)
   Genes: k141_56_166 or k141_61_118

19. 2-Octaprenylphenol hydroxylase
   2-Octaprenylphenol + 0.5 O2 → 2-Octaprenyl-6-hydroxyphenol  (cytosol)

20. Undecaprenyl diphosphate synthase, EC 2.5.1.31
   Farnesyl diphosphate + 8 Isopentenyl diphosphate + H+ → 8 Diphosphate + Undecaprenyl diphosphate  (cytosol)
   Genes: k141_49_16 or (k141_49_16 and k141_61_108)

21. 1-hydroxy-2-methyl-2-(E)-butenyl 4-diphosphate reductase (ipdp), EC 1.17.1.2
   1-hydroxy-2-methyl-2-(E)-butenyl 4-diphosphate + H+ + NADH → H2O + Isopentenyl diphosphate + NAD+  (cytosol)
   Genes: k141_33_42 or k141_46_3

22. Pyridoxine 5'-phosphate synthase
   1-deoxy-D-xylulose 5-phosphate + NAD+ + O-Phospho-4-hydroxy-L-threonine → CO2 + 2 H2O + H+ + NADH + Pyridoxine 5'-phosphate + Phosphate  (cytosol)
   Genes: k141_49_14 or k141_51_252

23. Pyridoxine 5'-phosphate oxidase (anaerboic
   NAD+ + Pyridoxine 5'-phosphate → H+ + NADH + Pyridoxal 5'-phosphate  (cytosol)

24. D-alanine transaminase
   D-Alanine + Pyridoxal 5'-phosphate → Pyridoxamine 5'-phosphate + Pyruvate  (cytosol)
   Genes: k141_47_58

25. Alanine transaminase
   L-Alanine + Pyridoxal 5'-phosphate → Pyridoxamine 5'-phosphate + Pyruvate  (cytosol)
   Genes: k141_47_58

26. Thiazole phosphate synthesis
   ATP + L-Cysteine + 1-deoxy-D-xylulose 5-phosphate + L-Tyrosine → 4-Hydroxy-benzyl alcohol + 4-Methyl-5-(2-phosphoethyl)-thiazole + L-Alanine + AMP + CO2 + H2O + H+ + Diphosphate  (cytosol)

27. Thiamine-phosphate diphosphorylase, EC 2.5.1.3
   2-Methyl-4-amino-5-hydroxymethylpyrimidine diphosphate + 4-Methyl-5-(2-phosphoethyl)-thiazole + H+ → Diphosphate + Thiamin monophosphate  (cytosol)

28. Thiamine-phosphate kinase, EC 2.7.4.16
   ATP + Thiamin monophosphate → ADP + Thiamine diphosphate  (cytosol)
   Genes: k141_13_100 or k141_13_55 or k141_46_10 or k141_58_7

29. Thiamin pyrophosphatase, EC 3.6.1.-, 3.6.1.15
   H2O + Thiamine diphosphate → H+ + Phosphate + Thiamin monophosphate  (cytosol)
   Genes: k141_42_89

30. S-adenosylmethione:2-demethylmenaquinone methyltransferase
   2-Demethylmenaquinone 8 + S-Adenosyl-L-methionine → S-Adenosyl-L-homocysteine + H+ + Menaquinone 8  (cytosol)
   Genes: k141_61_215

31. L-aspartate oxidase
   L-Aspartate + Menaquinone 8 → H+ + Iminoaspartate + Menaquinol 8  (cytosol)
   Genes: k141_46_33

32. Quinolinate synthase, EC 2.5.1.72
   Dihydroxyacetone phosphate + Iminoaspartate → 2 H2O + Phosphate + Quinolinate  (cytosol)
   Genes: k141_42_101

33. Nicotinate-nucleotide diphosphorylase (carboxylating), EC 2.4.2.19
   2 H+ + 5-Phospho-alpha-D-ribose 1-diphosphate + Quinolinate → CO2 + Nicotinate D-ribonucleotide + Diphosphate  (cytosol)
   Genes: k141_20_26

34. Aspartate 1-decarboxylase, EC 4.1.1.11, 4.1.1.15
   L-Aspartate + H+ → Beta-Alanine + CO2  (cytosol)
   Genes: k141_56_133 or k141_67_155

35. Pantothenate synthase, EC 6.3.2.1
   Beta-Alanine + ATP + (R)-Pantoate → AMP + H+ + (R)-Pantothenate + Diphosphate  (cytosol)
   Genes: k141_56_132

36. Pantothenate kinase, EC 2.7.1.33
   ATP + (R)-Pantothenate → D-4'-Phosphopantothenate + ADP + H+  (cytosol)
   Genes: k141_56_179

37. Phosphopantothenate-cysteine ligase, EC 6.3.2.5
   D-4'-Phosphopantothenate + CTP + L-Cysteine → N-((R)-4-Phosphopantothenoyl)-L-cysteine + CMP + H+ + Diphosphate  (cytosol)
   Genes: k141_46_51

38. Phosphopantothenoylcysteine decarboxylase, EC 4.1.1.36
   N-((R)-4-Phosphopantothenoyl)-L-cysteine + H+ → CO2 + Pantetheine 4'-phosphate  (cytosol)
   Genes: k141_46_51

39. Pantetheine-phosphate adenylyltransferase, EC 2.7.7.3
   ATP + H+ + Pantetheine 4'-phosphate → Dephospho-CoA + Diphosphate  (cytosol)
   Genes: k141_62_133

40. Dephospho-CoA kinase, EC 2.7.1.24
   ATP + Dephospho-CoA → ADP + CoA + H+  (cytosol)
   Genes: k141_67_64

41. L-aspartate oxidase
   L-Aspartate + Ubiquinone-8 → H+ + Iminoaspartate + Ubiquinol-8  (cytosol)
   Genes: k141_46_33

42. L-aspartate oxidase, EC 1.5.99
   L-Aspartate + Fumarate → H+ + Iminoaspartate + Succinate  (cytosol)
   Genes: k141_46_33

43. L-aspartate oxidase, EC 1.4.3.16
   L-Aspartate + O2 → Hydrogen peroxide + H+ + Iminoaspartate  (cytosol)
   Genes: k141_46_33

44. Chorismate pyruvate lyase, EC 4.1.3.40
   Chorismate → 4-Hydroxybenzoate + Pyruvate  (cytosol)

45. 3,4-Dihydroxy-2-butanone-4-phosphate synthase, EC 4.1.99.12
   D-Ribulose 5-phosphate → 3,4-dihydroxy-2-butanone 4-phosphate + Formate  (cytosol)
   Genes: k141_41_144

46. Riboflavin synthase, EC 2.5.1.78, 2.5.1.9
   4-(1-D-Ribitylamino)-5-aminouracil + 3,4-dihydroxy-2-butanone 4-phosphate → 6,7-Dimethyl-8-(1-D-ribityl)lumazine + 2 H2O + Phosphate  (cytosol)
   Genes: k141_51_227 or k141_56_93 or (k141_51_227 and k141_56_93)

47. Riboflavin synthase, EC 2.5.1.9
   2 6,7-Dimethyl-8-(1-D-ribityl)lumazine → 4-(1-D-Ribitylamino)-5-aminouracil + Riboflavin C17H20N4O6  (cytosol)
   Genes: k141_51_227 or k141_56_93 or (k141_51_227 and k141_56_93)

48. Riboflavin kinase, EC 2.7.1.26
   ATP + Riboflavin C17H20N4O6 → ADP + FMN C17H19N4O9P + H+  (cytosol)
   Genes: k141_41_28 or k141_56_136

49. FMN adenylyltransferase, EC 2.7.7.2
   ATP + FMN C17H19N4O9P + H+ → FAD + Diphosphate  (cytosol)
   Genes: k141_41_28 or k141_56_136

50. FMN reductase, EC 1.5.1.-, 1.5.1.36, 1.5.1.39, 1.5.1.41, 1.5.1.42
   FMN C17H19N4O9P + H+ + NADH → Reduced FMN + NAD+  (cytosol)
   Genes: k141_61_220

51. FMN reductase, EC 1.5.1.-, 1.5.1.38, 1.5.1.39
   FMN C17H19N4O9P + H+ + NADPH → Reduced FMN + NADP+  (cytosol)
   Genes: k141_41_111 or k141_61_220

52. Erythrose 4-phosphate dehydrogenase, EC 1.2.1.72
   D-Erythrose 4-phosphate + H2O + NAD+ ⇌ 4-Phospho-D-erythronate + 2 H+ + NADH  (cytosol)
   Genes: k141_75_65

53. Erythronate 4-phosphate (4per) dehydrogenase, EC 1.1.1.290
   4-Phospho-D-erythronate + NAD+ ⇌ H+ + NADH + 2-Oxo-3-hydroxy-4-phosphobutanoate  (cytosol)
   Genes: k141_2_149 or k141_41_116

54. O-Phospho-4-hydroxy-L-threonine:2-oxoglutarate aminotransferase, EC 2.6.1.52
   L-Glutamate + 2-Oxo-3-hydroxy-4-phosphobutanoate ⇌ 2-Oxoglutarate + O-Phospho-4-hydroxy-L-threonine  (cytosol)
   Genes: k141_41_159

55. 2-succinyl-5-enolpyruvyl-6-hydroxy-3-cyclohexene-1-carboxylate synthase, EC 2.2.1.9
   2-Oxoglutarate + H+ + Isochorismate → 2-succinyl-5-enolpyruvyl-6-hydroxy-3-cyclohexene-1-carboxylate + CO2  (cytosol)

56. 2-succinyl-6-hydroxy-2,4-cyclohexadiene 1-carboxylate synthase, EC 4.2.99.20
   2-succinyl-5-enolpyruvyl-6-hydroxy-3-cyclohexene-1-carboxylate → 2-Succinyl-6-hydroxy-2,4-cyclohexadiene-1-carboxylate + Pyruvate  (cytosol)
   Genes: k141_49_25

57. O-succinylbenzoate-CoA synthase, EC 4.2.1.113
   2-Succinyl-6-hydroxy-2,4-cyclohexadiene-1-carboxylate → H2O + O-Succinylbenzoate  (cytosol)

58. O-succinylbenzoate-CoA ligase, EC 6.2.1.26
   ATP + CoA + O-Succinylbenzoate → AMP + Diphosphate + O-Succinylbenzoyl-CoA  (cytosol)
   Genes: k141_41_73

59. Naphthoate synthase, EC 4.1.3.36
   O-Succinylbenzoyl-CoA → CoA + 1,4-Dihydroxy-2-naphthoate  (cytosol)

60. 4-Hydroxy-L-threonine synthase, EC 4.2.3.1
   H2O + O-Phospho-4-hydroxy-L-threonine → 4-Hydroxy-L-threonine + Phosphate  (cytosol)
   Genes: k141_70_29

61. GDP diphosphokinase, EC 2.7.6.5
   ATP + GDP → AMP + H+ + Guanosine 3',5'-bis(diphosphate)  (cytosol)
   Genes: k141_41_195 or k141_61_162

62. Guanosine-3',5'-bis(diphosphate) 3'-diphosphatase, EC 3.1.7.2
   H2O + Guanosine 3',5'-bis(diphosphate) → GDP + Diphosphate  (cytosol)
   Genes: k141_41_195 or k141_41_63

63. Glutathione oxidoreductase, EC 1.8.1.7
   Oxidized glutathione + H+ + NADPH ⇌ 2 Reduced glutathione + NADP+  (cytosol)
   Genes: k141_32_1

64. Glutathione hydralase (periplasmic), EC 3.4.19.13
   Reduced glutathione + H2O → Cys Gly + L-Glutamate  (periplasm)

65. GTP cyclohydrolase I, EC 3.5.4.16
   GTP + H2O → 2-Amino-4-hydroxy-6-(erythro-1,2,3-trihydroxypropyl)dihydropteridine triphosphate + Formate + H+  (cytosol)
   Genes: k141_42_90

66. Dihydroneopterin triphosphate pyrophosphatase, EC 3.6.1.67
   2-Amino-4-hydroxy-6-(erythro-1,2,3-trihydroxypropyl)dihydropteridine triphosphate + H2O → Dihydroneopterin monophosphate + H+ + Diphosphate  (cytosol)
   Genes: k141_13_20 or k141_2_181 or k141_33_93

67. Dihydroneopterin monophosphate dephosphorylase, EC 3.6.1.-
   Dihydroneopterin monophosphate + H2O → Dihydroneopterin + Phosphate  (cytosol)
   Genes: k141_13_20 or k141_2_181 or k141_33_93 or k141_64_4

68. Dihydroneopterin aldolase reversible, EC 4.1.2.25
   Dihydroneopterin ⇌ 6-hydroxymethyl dihydropterin + Glycolaldehyde  (cytosol)
   Genes: k141_34_1

69. 6-hydroxymethyl-dihydropterin pyrophosphokinase, EC 2.7.6.3
   6-hydroxymethyl dihydropterin + ATP → 6-hydroxymethyl-dihydropterin pyrophosphate + AMP + H+  (cytosol)
   Genes: k141_42_162

70. GTP cyclohydrolase II (25drapp), EC 3.5.4.25
   GTP + 3 H2O → 2,5-Diamino-6-(ribosylamino)-4-(3H)-pyrimidinone 5'-phosphate + Formate + 2 H+ + Diphosphate  (cytosol)
   Genes: k141_41_144

71. Diaminohydroxyphosphoribosylaminopryrimidine deaminase (25drapp), EC 3.5.4.26
   2,5-Diamino-6-(ribosylamino)-4-(3H)-pyrimidinone 5'-phosphate + H2O + H+ → 5-Amino-6-(5'-phosphoribosylamino)uracil + Ammonium  (cytosol)

72. 5-amino-6-(5-phosphoribosylamino)uracil reductase, EC 1.1.1.193
   5-Amino-6-(5'-phosphoribosylamino)uracil + H+ + NADPH → 5-Amino-6-(5'-phosphoribitylamino)uracil + NADP+  (cytosol)
   Genes: k141_65_35

73. Pyrimidine phosphatase, EC 3.1.3.-, 3.1.3.104
   5-Amino-6-(5'-phosphoribitylamino)uracil + H2O → 4-(1-D-Ribitylamino)-5-aminouracil + Phosphate  (cytosol)
   Genes: k141_51_227 and k141_56_93

74. GTP diphosphokinase, EC 2.7.6.5
   ATP + GTP → AMP + Guanosine 3'-diphosphate 5'-triphosphate + H+  (cytosol)
   Genes: k141_41_195 or k141_61_162

75. Guanosine 3'-diphosphate 5'-triphosphate 3'-diphosphatase, EC 3.1.7.2
   Guanosine 3'-diphosphate 5'-triphosphate + H2O → GTP + Diphosphate  (cytosol)
   Genes: k141_41_195 or k141_41_63

76. Isochorismate synthase, EC 5.4.4.2
   Chorismate ⇌ Isochorismate  (cytosol)

77. L threonine kinase, EC 2.7.1.177
   ATP + L-Threonine → ADP + H+ + L-Threonine O-3-phosphate  (cytosol)
   Genes: k141_41_217

78. 3-methyl-2-oxobutanoate hydroxymethyltransferase, EC 2.1.2.11
   3-Methyl-2-oxobutanoate + H2O + 5,10-Methylenetetrahydrofolate → 2-Dehydropantoate + 5,6,7,8-Tetrahydrofolate  (cytosol)
   Genes: k141_64_17

79. 2-dehydropantoate 2-reductase, EC 1.1.1.169
   2-Dehydropantoate + H+ + NADPH → NADP+ + (R)-Pantoate  (cytosol)
   Genes: k141_70_34

80. NAD diphosphatase, EC 3.6.1.22, 3.6.1.9
   H2O + NAD+ → AMP + 2 H+ + NMN  (cytosol)
   Genes: k141_36_3 or k141_67_109

81. Nicotinamide-nucleotide adenylyltransferase, EC 2.7.7.1, 2.7.7.18
   ATP + H+ + NMN → NAD+ + Diphosphate  (cytosol)
   Genes: k141_41_162

82. Nicotinamide-nucleotide amidase, EC 3.5.1.42
   H2O + NMN → Ammonium + Nicotinate D-ribonucleotide  (cytosol)
   Genes: k141_2_151

83. NAD kinase, EC 2.7.1.23
   ATP + NAD+ → ADP + H+ + NADP+  (cytosol)
   Genes: k141_49_15

84. NAD nucleosidase, EC 3.2.2.5, 3.2.2.6, 3.5.1.-
   H2O + NAD+ → ADPribose + H+ + Nicotinamide  (cytosol)

85. NAD synthase (nh3), EC 6.3.1.5, 6.3.5.1
   ATP + Deamino-NAD+ + Ammonium → AMP + H+ + NAD+ + Diphosphate  (cytosol)
   Genes: k141_13_111 or k141_13_44 or k141_30_3

86. Ribosylnicotinamide kinase, EC 2.7.1.22
   ATP + N Ribosylnicotinamide → ADP + H+ + NMN  (cytosol)

87. 4-amino-2-methyl-5-phosphomethylpyrimidine synthetase
   5-amino-1-(5-phospho-D-ribosyl)imidazole + H2O + NAD+ → 4-Amino-2-methyl-5-phosphomethylpyrimidine + 2 Formate + 3 H+ + NADH  (cytosol)

88. Phosphomethylpyrimidine kinase, EC 2.7.4.7
   4-Amino-2-methyl-5-phosphomethylpyrimidine + ATP → 2-Methyl-4-amino-5-hydroxymethylpyrimidine diphosphate + ADP  (cytosol)

89. Glutamyl-tRNA reductase, EC 1.2.1.70
   L-Glutamyl-tRNA(Glu) + H+ + NADPH → L-Glutamate 1-semialdehyde + NADP+ + TRNA (Glu)  (cytosol)

90. GSEALD
   L-Glutamate 1-semialdehyde + H2O + NADP+ → L-Glutamate + 2 H+ + NADPH  (cytosol)

91. Glutamyl-tRNA synthetase, EC 6.1.1.17, 6.1.1.24
   ATP + L-Glutamate + TRNA (Glu) → AMP + L-Glutamyl-tRNA(Glu) + Diphosphate  (cytosol)
   Genes: k141_56_4 or k141_64_14